Aminoacyl-tRNA biosynthesis in Alistipes timonensis (metagenomic species pangenome msp_0429)
Subsystem of Gut microbiome atlas model msp_0429, a genome-scale metabolic model of Alistipes timonensis (metagenomic species pangenome msp_0429). It holds 16 reactions.
The model file names no subsystems; reactions are grouped by the subsystem or pathway that their identifiers have in BiGG, VMH, KEGG or MetaCyc, so a group may be only a fragment of its pathway.

- ATP + H+ + L-Tyrosine + tRNA(Tyr) => PPi + AMP + L-Tyrosyl-tRNA(Tyr) in the cytosol. L-Tyrosine:tRNA(Tyr) ligase (AMP-forming) (EC 6.1.1.1), no gene assigned.
- ATP + L-Alanine + H+ + tRNA(Ala) => PPi + AMP + L-Alanyl-tRNA in the cytosol. L-Alanine:tRNA(Ala) ligase (AMP-forming) (EC 6.1.1.7), no gene assigned.
- ATP + L-Arginine + H+ + tRNA(Arg) => PPi + AMP + L-Arginyl-tRNA in the cytosol. L-Arginine:tRNA(Arg) ligase (AMP-forming) (EC 6.1.1.19), no gene assigned.
- ATP + H+ + L-Asparagine + tRNA(Asn) => PPi + AMP + Asn-tRNA(Asn) in the cytosol. L-Asparagine:tRNA(Asn) ligase (AMP-forming) (EC 6.1.1.22), no gene assigned.
- ATP + L-Glutamine + H+ + tRNA(Gln) => PPi + AMP + Gln-tRNA(Gln) in the cytosol. L-Glutamine:tRNA(Gln) ligase (AMP-forming) (EC 6.1.1.18), no gene assigned.
- ATP + Glycine + H+ + tRNA(Gly) => PPi + AMP + Glycyl-tRNA(Gly) in the cytosol. Glycine:tRNA(Gly) ligase (AMP-forming) (EC 6.1.1.14), no gene assigned.
- ATP + H+ + L-Histidine + tRNA(His) => PPi + AMP + L-Histidyl-tRNA(His) in the cytosol. L-Histidine:tRNA(His) ligase (AMP-forming) (EC 6.1.1.21), no gene assigned.
- ATP + H+ + L-Isoleucine + tRNA(Ile) => PPi + AMP + L-Isoleucyl-tRNA(Ile) in the cytosol. L-Isoleucine:tRNA(Ile) ligase (AMP-forming) (EC 6.1.1.5), no gene assigned.
- ATP + H+ + L-Leucine + tRNA(Leu) => PPi + AMP + L-Leucyl-tRNA in the cytosol. L-Leucine:tRNA(Leu) ligase (AMP-forming) (EC 6.1.1.4), no gene assigned.
- ATP + L-Methionine + H+ + tRNA(Met) => PPi + AMP + L-Methionyl-tRNA in the cytosol. L-Methionine:tRNAMet ligase (AMP-forming) (EC 6.1.1.10), no gene assigned.
- ATP + L-Phenylalanine + H+ + tRNA(Phe) => PPi + AMP + L-Phenylalanyl-tRNA(Phe) in the cytosol. L-Phenylalanine:tRNA(Ala) ligase (AMP-forming) (EC 6.1.1.20), no gene assigned.
- ATP + H+ + L-Proline + tRNA(Pro) => PPi + AMP + L-Prolyl-tRNA(Pro) in the cytosol. L-Proline:tRNA(Pro) ligase (AMP-forming) (EC 6.1.1.15), no gene assigned.
- ATP + L-Threonine + tRNA(Thr) => PPi + AMP + L-Threonyl-tRNA(Thr) in the cytosol. L-Threonine:tRNA(Thr) ligase (AMP-forming) (EC 6.1.1.3), no gene assigned.
- ATP + L-Tryptophan + H+ + tRNA(Trp) => PPi + AMP + L-Tryptophanyl-tRNA(Trp) in the cytosol. L-Tryptophan -tRNA(Trp) ligase (AMP-forming) (EC 6.1.1.2), no gene assigned.
- ATP + H+ + L-Valine + tRNA(Val) => PPi + AMP + L-Valyl-tRNA(Val) in the cytosol. L-Valine:tRNAVal ligase (AMP-forming) (EC 6.1.1.9), no gene assigned.
- ATP + L-Aspartate + H+ + tRNA(Asp) => PPi + AMP + L-Aspartyl-tRNA(Asp) in the cytosol. L-Aspartate:tRNA(Asp) ligase (AMP-forming) (EC 6.1.1.12, 6.1.1.23), no gene assigned.